Isoquinoline alkaloid biosynthesis in Nocardiopsis dassonvillei (strain ATCC 23218 / DSM 43111 / IMRU 509 / JCM 7437 / NCTC 10488)
Subsystem of Path2Models BMID000000141947, a genome-scale metabolic model of Nocardiopsis dassonvillei (strain ATCC 23218 / DSM 43111 / IMRU 509 / JCM 7437 / NCTC 10488). It holds 2 reactions and 4 genes.
The model assigns no subsystems; reactions are grouped by the KEGG pathway of their KEGG reaction, so a group may be only a fragment of its pathway. Arrows are two-way because the pipeline did not curate directions.

reaction | equation | compartment | EC | gene rule | PMID
MNXR32524_i: L-tyrosine:2-oxoglutarate aminotransferase | 2-oxoglutarate + L-tyrosine zwitterion <-> 3-(4-hydroxyphenyl)pyruvate + L-glutamate | intracellular | 2.6.1.1, 2.6.1.5, 2.6.1.57, 2.6.1.9 | Ndas_0583 or Ndas_3191 or Ndas_3433 or Ndas_4642 | -
MNXR14134_i: L-Tyrosine:oxygen oxidoreductase (deaminating) | H(+) + H2O + dioxygen + L-tyrosine zwitterion <-> H(+) + NH4(+) + 3-(4-hydroxyphenyl)pyruvate + hydrogen peroxide | intracellular | 1.4.3.2 | Ndas_0583 or Ndas_3191 or Ndas_3433 or Ndas_4642 | -